iYali4_corr (SysBioChalmers/Yarrowia_Multifactor): Valine, leucine and isoleucine biosynthesis
Organism: Yarrowia lipolytica CLIB122
24 reactions and 13 genes.

- (2R,3S)-3-isopropylmalate[cy] <=> H2O[cy] + 2-isopropylmaleic acid[cy]. 3-isopropylmalate dehydratase, encoded by YALI0B01364g.
- H2O[cy] + 2-isopropylmaleic acid[cy] <=> 2-isopropylmalate[cy]. 2-isopropylmalate hydratase, encoded by YALI0B01364g.
- H2O[cy] + 3-methyl-2-oxobutanoate[cy] + acetyl-CoA[cy] => H+_p+1[cy] + 2-isopropylmalate[cy] + coenzyme A[cy]. 2-isopropylmalate synthase, encoded by YALI0B07447g.
- H+_p+1[cy] + (2S)-2-isopropyl-3-oxosuccinate[cy] => 4-methyl-2-oxopentanoate[cy] + carbon dioxide[cy]. 2-oxo-4-methyl-3-carboxypentanoate decarboxylation, encoded by YALI0D01265g. Closed in the default model.
- (2R,3S)-3-isopropylmalate[cy] + NAD[cy] => H+_p+1[cy] + (2S)-2-isopropyl-3-oxosuccinate[cy] + NADH[cy]. 3-isopropylmalate dehydrogenase, encoded by YALI0C00407g.
- (R)-2,3-dihydroxy-3-methylbutanoate[mi] => H2O[mi] + 3-methyl-2-oxobutanoate[mi]. dihydroxy-acid dehydratase (2,3-dihydroxy-3-methylbutanoate), encoded by YALI0C23408g.
- H2O[mi] + 3-methyl-2-oxobutanoate[mi] + acetyl-CoA[mi] => H+_p+1[mi] + 2-isopropylmalate[mi] + coenzyme A[mi]. 2-isopropylmalate synthase, encoded by YALI0B07447g.
- pyruvate[mi] + H+_p+1[mi] + 2-oxobutanoate[mi] => (S)-2-acetyl-2-hydroxybutanoate[mi] + carbon dioxide[mi]. 2-aceto-2-hydroxybutanoate synthase, encoded by (YALI0C00253g) or (YALI0C09636g and YALI0C00253g).
- H+_p+1[mi] + (S)-2-acetyl-2-hydroxybutanoate[mi] + NADPH[mi] => NADP(+)[mi] + (2R,3R)-2,3-dihydroxy-3-methylpentanoate[mi]. ketol-acid reductoisomerase (2-aceto-2-hydroxybutanoate), encoded by YALI0D03135g.
- (2R,3R)-2,3-dihydroxy-3-methylpentanoate[mi] => H2O[mi] + (S)-3-methyl-2-oxopentanoate[mi]. dihydroxy-acid dehydratase (2,3-dihydroxy-3-methylpentanoate), encoded by YALI0C23408g.
- 2-oxoglutarate[mi] + L-isoleucine[mi] <=> L-glutamate[mi] + (S)-3-methyl-2-oxopentanoate[mi]. isoleucine transaminase, encoded by YALI0D01265g.
- 2-oxoglutarate[mi] + L-leucine[mi] <=> L-glutamate[mi] + 4-methyl-2-oxopentanoate[mi]. leucine transaminase, encoded by YALI0D01265g.
- 2-oxoglutarate[mi] + L-valine[mi] <=> L-glutamate[mi] + 3-methyl-2-oxobutanoate[mi]. valine transaminase, mitochondiral, encoded by YALI0D01265g.
- H+_p+1[mi] + (2S)-2-isopropyl-3-oxosuccinate[mi] => carbon dioxide[mi] + 4-methyl-2-oxopentanoate[mi]. 2-oxo-4-methyl-3-carboxypentanoate decarboxylation, encoded by YALI0D01265g.
- 2 pyruvate[mi] + H+_p+1[mi] => carbon dioxide[mi] + 2-acetyllactic acid[mi]. acetolactate synthase, encoded by (YALI0C00253g) or (YALI0C09636g and YALI0C00253g).
- 2-oxoglutarate[cy] + L-isoleucine[cy] => L-glutamate[cy] + (S)-3-methyl-2-oxopentanoate[cy]. isoleucine transaminase, encoded by YALI0D01265g. Closed in the default model.
- ATP[cy] + L-isoleucine[cy] + tRNA(Ile)[cy] => AMP[cy] + diphosphate[cy] + Ile-tRNA(Ile)_C21H32N6O11PR(C5H8O6PR)n[cy]. isoleucyl-tRNA synthetase, encoded by YALI0A00264g.
- ATP[mi] + L-isoleucine[mi] + tRNA(Ile), mitchondrial[mi] => AMP[mi] + diphosphate[mi] + Ile-tRNA(Ile)_C21H32N6O11PR(C5H8O6PR)n[mi]. isoleucyl-tRNA synthetase, encoded by YALI0C10780g.
- 2-oxoglutarate[cy] + L-leucine[cy] => L-glutamate[cy] + 4-methyl-2-oxopentanoate[cy]. leucine transaminase, encoded by YALI0D01265g. Closed in the default model.
- ATP[cy] + L-leucine[cy] + tRNA(Leu)[cy] => AMP[cy] + diphosphate[cy] + Leu-tRNA(Leu)_C21H32N6O11PR(C5H8O6PR)n[cy]. leucyl-tRNA synthetase, encoded by YALI0E24607g.
- ATP[mi] + L-leucine[mi] + tRNA(Leu), mitchondrial[mi] => AMP[mi] + diphosphate[mi] + Leu-tRNA(Leu)_C21H32N6O11PR(C5H8O6PR)n[mi]. leucyl-tRNA synthetase, encoded by YALI0F02299g.
- 2-oxoglutarate[cy] + L-valine[cy] => L-glutamate[cy] + 3-methyl-2-oxobutanoate[cy]. valine transaminase, encoded by YALI0D01265g. Closed in the default model.
- ATP[cy] + L-valine[cy] + tRNA(Val)[cy] => AMP[cy] + diphosphate[cy] + Val-tRNA(Val)_C20H30N6O11PR(C5H8O6PR)n[cy]. valyl-tRNA synthetase, encoded by YALI0F20218g.
- ATP[mi] + L-valine[mi] + tRNA(Val), mitchondrial[mi] => AMP[mi] + diphosphate[mi] + Val-tRNA(Val)_C20H30N6O11PR(C5H8O6PR)n[mi]. valyl-tRNA synthetase, encoded by YALI0F20218g.

Genes: YALI0C00253g, YALI0C09636g, YALI0B01364g, YALI0B07447g, YALI0D01265g, YALI0C00407g, YALI0C23408g, YALI0A00264g, YALI0C10780g, YALI0D03135g, YALI0E24607g, YALI0F02299g, YALI0F20218g